Riboflavin metabolism in Saccharomyces cerevisiae S288C
Subsystem of lgmodiMM904_NADcorrected_1127_MTHFDi (tlawrence3/Tasmanian-Devil), a genome-scale metabolic model of Saccharomyces cerevisiae S288C. It holds 4 reactions and 5 genes.
The model file names no subsystems; reactions are grouped by the subsystem or pathway that their identifiers have in BiGG, VMH, KEGG or MetaCyc, so a group may be only a fragment of its pathway.

reaction | equation | compartment | EC | gene rule | PMID
ACP1e: Acid phosphatase  extracellular  secreted | FMN + H2O → Phosphate + Riboflavin | extracellular space | 3.1.3.102, 3.1.3.2 | PHO5 or PHO11 | -
GTPCII: GTP cyclohydrolase II | GTP + 3 H2O → 2 5 Diamino 6 hydroxy 4 5 phosphoribosylamino pyrimidine + Formate + 2 H + Diphosphate | cytosol | - | RIB1 | -
DROPPRy: 2 5 diamino 6 ribosylamino 4 3H  pyrimidinone 5  phosphate reductase  nadph | 2 5 Diamino 6 hydroxy 4 5 phosphoribosylamino pyrimidine + H + Nicotinamide adenine dinucleotide phosphate reduced → 2 5 diamino 6 ribitylamino 4 3H pyrimidinone 5 phosphate + Nicotinamide adenine dinucleotide phosphate | cytosol | - | RIB7 | -
DRTPPD: 2 5 diamino 6 ribitylamino 4 3H  pyrimidinone 5  phosphate deaminase | 2 5 diamino 6 ribitylamino 4 3H pyrimidinone 5 phosphate + H2O + H → 5 Amino 6 5 phosphoribitylamino uracil + Ammonium | cytosol | - | RIB2 | -